cerevisiaeMod2accoa (notblank/Sacaromises-B-and-C): genome-scale metabolic model of Saccharomyces cerevisiae S288C
File cerevisiaeMod2accoa.xml in the GitHub repository notblank/Sacaromises-B-and-C.

The model has 1585 reactions, 1230 metabolites and 911 genes. Metabolites by compartment: cytosol 636, mitochondria 241, extracellular space 164, peroxisome/glyoxysome 80, nucleus 40, endoplasmic reticulum 28, vacuole 24, golgi apparatus 17.
The model file names no subsystems; reactions are grouped by the subsystem or pathway that their identifiers have in BiGG, VMH, KEGG or MetaCyc, so a group may be only a fragment of its pathway.

Subsystems (reactions, genes):
- Exchange and demand reactions: 165, 0
- Transport, extracellular: 129, 94
- Transport, Mitochondrial: 119, 21
- Nucleotide Salvage Pathway: 94, 39
- Sphingolipid metabolism: 63, 21
- Cofactor and Prosthetic Group Biosynthesis: 63, 50
- Transport, Peroxisomal: 43, 4
- Alternate Carbon Metabolism: 39, 58
- Arginine and proline metabolism: 39, 28
- Fatty Acid Degradation: 35, 10
- Phospholipid Biosynthesis: 34, 32
- tRNA charging: 33, 35
- Sterol Metabolism: 33, 22
- Transport: 29, 28
- Purine and Pyrimidine Biosynthesis: 29, 31
- Tyrosine, Tryptophan, and Phenylalanine Metabolism: 29, 27
- Transport, Nuclear: 28, 0
- Fatty Acid Metabolism: 27, 22
- Complex Alcohol Metabolism: 26, 18
- Transport, Vacuolar: 26, 10
- Fatty acid biosynthesis: 24, 12
- Valine, leucine, and isoleucine metabolism: 20, 12
- Folate Metabolism: 20, 17
- Threonine and Lysine Metabolism: 19, 14
- Pyruvate metabolism: 19, 23
- Citric Acid Cycle: 18, 26
- Glycolysis / Gluconeogenesis: 17, 31
- Transport, Endoplasmic Reticular: 16, 0
- Methionine Metabolism: 16, 15
- Oxidative Phosphorylation: 13, 73
- Histidine metabolism: 12, 14
- Glutamate metabolism: 12, 15
- Pentose phosphate pathway: 12, 17
- Glycine and Serine Metabolism: 11, 14
- Tryptophan metabolism: 10, 9
- Pantothenate and CoA biosynthesis: 10, 7
- NAD Biosynthesis: 10, 9
- Quinone Biosynthesis: 9, 9
- Anaplerotic Reactions: 9, 9
- Thiamine metabolism: 9, 2
- Cell Envelope Biosynthesis: 9, 9
- Glycerolipid metabolism: 8, 13
- Galactose metabolism: 8, 4
- Other Amino Acid Metabolism: 7, 9
- Cysteine Metabolism: 7, 9
- Glycine, serine and threonine metabolism: 7, 6
- Glycoprotein Metabolism: 7, 16
- Sterol Biosynthesis: 7, 5
- Inositol phosphate metabolism: 7, 3
- Reactions with no subsystem: 6, 9
- Tyrosine metabolism: 6, 2
- Riboflavin metabolism: 6, 6
- Alanine and Aspartate Metabolism: 6, 7
- Glycerophospholipid metabolism: 6, 6
- Transport, Golgi Apparatus: 6, 2
- Fatty acid elongation: 6, 4
- Fructose and mannose metabolism: 6, 7
- Phospholipid Metabolism: 6, 6
- Ubiquinone Biosynthesis: 5, 0
- Methylglyoxal Metabolism: 5, 4
- Urea cycle/amino group metabolism: 5, 5
- Nucleotides: 5, 6
- Nitrogen metabolism: 5, 6
- Cholesterol metabolism: 5, 5
- Heme Biosynthesis: 4, 2
- Membrane Lipid Metabolism: 4, 4
- Fatty acid activation: 4, 3
- NAD Metabolism: 4, 2
- Starch and sucrose metabolism: 3, 10
- Purine metabolism: 3, 3
- Porphyrin and chlorophyll metabolism: 3, 5
- Aminosugars metabolism: 2, 2
- Arabinose Metabolism: 2, 2
- Pentose and glucuronate interconversions: 2, 2
- Biomass and maintenance functions: 2, 0
- Butanoate metabolism: 2, 1
- Proline Metabolism: 2, 1
- GlycolysisGluconeogenesis: 2, 4
- Glutathione metabolism: 2, 6
- Propanoate metabolism: 1, 0
- Transport of unknown mechanism: 1, 0
- Lysine metabolism: 1, 0
- Fatty acid synthesis: 1, 1
- IMP Biosynthesis: 1, 1
- Asparagine metabolism: 1, 4
- Biotin metabolism: 1, 1
- Steroid biosynthesis: 1, 1
- ROS Detoxification: 1, 1
- Carnitine shuttle: 1, 2
- Nucleotide Metabolism: 1, 2
- Pyrimidine metabolism: 1, 1
- Methane metabolism: 1, 3
- Terpenoid backbone biosynthesis: 1, 0
- --: 1, 0
- C5-Branched dibasic acid metabolism: 1, 2
- Nicotinate and nicotinamide metabolism: 1, 1
- TCA cycle: 1, 2
- Aromatic Compounds Degradation, Phenylacetyl CoA Catabolom: 1, 4
- Vitamin B6 metabolism: 1, 1
- Pyridoxine Metabolism: 1, 1
- D-Alanine metabolism: 1, 0
- Cofactor and Prosthetic Group Metabolism: 1, 3
- Xylose Metabolism: 1, 1

Biomass reaction Biomass SC5 notrace: 1.1348 1 3 beta D Glucan + 0.4588 L-Alanine + 0.046 AMP + 0.1607 L-Arginine + 0.1017 L-Asparagine + 0.2975 L-Aspartate + 59.276 ATP + 0.0447 CMP + 0.0066 L-Cysteine + 0.0036 DAMP + 0.0024 DCMP + 0.0024 DGMP + 0.0036 DTMP + 0.0007 Ergosterol + 0.1054 L-Glutamine + 0.3018 L-Glutamate + 0.2904 Glycine + 0.5185 Glycogen + 0.046 GMP + 59.276 H2O + 0.0663 L-Histidine + 0.1927 L-Isoleucine + 0.2964 L-Leucine + 0.2862 L-Lysine + 0.8079 Mannan + 0.0507 L-Methionine + 6e-06 Phosphatidate yeast specific + 6e-05 Phosphatidylcholine yeast specific + 4.5e-05 Phosphatidylethanolamine yeast specific + 0.1339 L-Phenylalanine + 0.1647 L-Proline + 1.7e-05 Phosphatidylserine yeast specific + 5.3e-05 Phosphatidyl 1D myo inositol yeast specific + 0.00099 Riboflavin + 0.1854 L-Serine + 0.02 Sulfate + 0.1914 L-Threonine + 0.0234 Trehalose + 6.6e-05 Triglyceride yeast specific + 0.0284 L-Tryptophan + 0.102 L-Tyrosine + 0.0599 UMP + 0.2646 L-Valine + 0.0015 Zymosterol => 59.276 ADP + 58.7 H+ + 59.305 Phosphate